One subsystem of vanAB_iNovo (GLBRC/iNovo), a genome-scale metabolic model of an organism or community that the file does not name: 19 reactions and 19 genes.
The model file names no subsystems; reactions are grouped by the subsystem or pathway that their identifiers have in BiGG, VMH, KEGG or MetaCyc, so a group may be only a fragment of its pathway.

1. N-(5-Phospho-D-ribosyl)anthranilate:pyrophosphate phosphoribosyl-transferase
   N-(5-Phospho-D-ribosyl)anthranilate + Diphosphate <=> Anthranilate + -Phospho-alpha-D-ribose 1-diphosphate  (cytosol)
   Genes: Saro_2023

2. Phosphoenolpyruvate:D-erythrose-4-phosphate C-(1-carboxyvinyl)transferase
   Phosphoenolpyruvate + D-Erythrose 4-phosphate + H2O => 2-Dehydro-3-deoxy-D-arabino-heptonate 7-phosphate + Orthophosphate  (cytosol)
   Genes: Saro_0991

3. 2-Dehydro-3-deoxy-D-arabino-heptonate 7-phosphate phosphate-lyase
   2-Dehydro-3-deoxy-D-arabino-heptonate 7-phosphate => 3-Dehydroquinate + Orthophosphate  (cytosol)
   Genes: Saro_1899

4. 3-Dehydroquinate hydro-lyase
   3-Dehydroquinate <=> 3-Dehydroshikimate + H2O  (cytosol)
   Genes: Saro_2077

5. Shikimate:NADP+ 3-oxidoreductase
   Shikimate + NADP+ <=> 3-Dehydroshikimate + NADPH + H+  (cytosol)
   Genes: Saro_0115 or Saro_1590

6. ATP:shikimate 3-phosphotransferase
   ATP + Shikimate => ADP + Shikimate 3-phosphate  (cytosol)
   Genes: Saro_1900

7. Phosphoenolpyruvate:3-phosphoshikimate 5-O-(1-carboxyvinyl)-transferase
   Phosphoenolpyruvate + Shikimate 3-phosphate <=> Orthophosphate + 5-O-(1-Carboxyvinyl)-3-phosphoshikimate  (cytosol)
   Genes: Saro_1326

8. 5-O-(1-Carboxyvinyl)-3-phosphoshikimate phosphate-lyase
   5-O-(1-Carboxyvinyl)-3-phosphoshikimate => Chorismate + Orthophosphate  (cytosol)
   Genes: Saro_0009

9. chorismate pyruvate-lyase
   Chorismate + L-glutamine => Anthranilate + Pyruvate + L-glutamate  (cytosol)
   Genes: Saro_2021 or Saro_2022

10. Chorismate pyruvatemutase
   Chorismate <=> Prephenate  (cytosol)
   Genes: Saro_1352

11. prephenate hydro-lyase
   Prephenate <=> Phenylpyruvate + H2O + CO2  (cytosol)
   Genes: Saro_0467

12. Prephenate:NAD+ oxidoreductase
   Prephenate + NAD+ <=> 4-Hydroxyphenylpyruvate + CO2 + NADH + H+  (cytosol)
   Genes: Saro_0696

13. L-arogenate:2-oxoglutarate aminotransferase
   L-Aspartate + Prephenate => Oxaloacetate + Arogenate  (cytosol)
   Genes: Saro_0792

14. L-arogenate hydro-lyase
   Arogenate => Phenylalanine + H2O + CO2  (cytosol)
   Genes: Saro_0467

15. L-arogenate:NAD+ oxidoreductase
   Arogenate + NAD+ => Tyrosine + CO2 + NADH + H+  (cytosol)
   Genes: Saro_0696

16. N-(5-Phospho-beta-D-ribosyl)anthranilate ketol-isomerase
   N-(5-Phospho-D-ribosyl)anthranilate <=> 1-(2-Carboxyphenylamino)-1-deoxy-D-ribulose 5-phosphate  (cytosol)
   Genes: Saro_1304

17. 1-(2-Carboxyphenylamino)-1-deoxy-D-ribulose-5-phosphate carboxy-lyase
   1-(2-Carboxyphenylamino)-1-deoxy-D-ribulose 5-phosphate <=> Indoleglycerol phosphate + CO2 + H2O  (cytosol)
   Genes: Saro_2024

18. (1S,2R)-1-C-(indol-3-yl)glycerol 3-phosphate D-glyceraldehyde-3-phosphate-lyase
   Indoleglycerol phosphate <=> Indole + D-Glyceraldehyde 3-phosphate  (cytosol)
   Genes: Saro_1301

19. L-serine hydro-lyase
   Serine + Indole => Tryptophan + H2O  (cytosol)
   Genes: Saro_1301 or Saro_1302

Subsystem: Phenylalanine, tyrosine and tryptophan biosynthesis